A KEGG organism pathway
Organism: Mannheimia haemolytica D174 (Prokaryotes > Bacteria > other Gammaproteobacteria > Mannheimia)
Projected from a reference pathway through KEGG orthologs, so not all of it need apply to this organism.

[Reaction sequence 1]
Step 1: 5-Phospho-alpha-D-ribose 1-diphosphate <=> 1-(5-Phospho-D-ribosyl)-ATP. 1-(5-Phospho-D-ribosyl)-ATP + Diphosphate <=> ATP + 5-Phospho-alpha-D-ribose 1-diphosphate (R01071, EC 2.4.2.17). Catalysed by ATP phosphoribosyltransferase: hisG (J451_10025).
Step 2: 1-(5-Phospho-D-ribosyl)-ATP => Phosphoribosyl-AMP. 1-(5-Phospho-D-ribosyl)-ATP + H2O <=> Phosphoribosyl-AMP + Diphosphate (R04035, EC 3.6.1.31). Catalysed by phosphoribosyl-AMP cyclohydrolase / phosphoribosyl-ATP pyrophosphohydrolase: J451_05970.
Step 3: Phosphoribosyl-AMP => 5-(5-Phospho-D-ribosylaminoformimino)-1-(5-phosphoribosyl)-imidazole-4-carboxamide. Phosphoribosyl-AMP + H2O <=> 5-(5-Phospho-D-ribosylaminoformimino)-1-(5-phosphoribosyl)-imidazole-4-carboxamide (R04037, EC 3.5.4.19). Catalysed by phosphoribosyl-AMP cyclohydrolase / phosphoribosyl-ATP pyrophosphohydrolase: J451_05970.
Step 4: 5-(5-Phospho-D-ribosylaminoformimino)-1-(5-phosphoribosyl)-imidazole-4-carboxamide <=> N-(5'-Phospho-D-1'-ribulosylformimino)-5-amino-1-(5''-phospho-D-ribosyl)-4-imidazolecarboxamide (R04640, EC 5.3.1.16). Catalysed by phosphoribosylformimino-5-aminoimidazole carboxamide ribotide isomerase: J451_05985.
Step 5: N-(5'-Phospho-D-1'-ribulosylformimino)-5-amino-1-(5''-phospho-D-ribosyl)-4-imidazolecarboxamide => D-erythro-1-(Imidazol-4-yl)glycerol 3-phosphate. N-(5'-Phospho-D-1'-ribulosylformimino)-5-amino-1-(5''-phospho-D-ribosyl)-4-imidazolecarboxamide + L-Glutamine <=> D-erythro-1-(Imidazol-4-yl)glycerol 3-phosphate + 1-(5'-Phosphoribosyl)-5-amino-4-imidazolecarboxamide + L-Glutamate (R04558, EC 4.3.2.10). Catalysed by imidazole glycerol-phosphate synthase subunit HisF: J451_05980; imidazole glycerol-phosphate synthase subunit HisH: J451_05995.
Step 6: D-erythro-1-(Imidazol-4-yl)glycerol 3-phosphate => 3-(Imidazol-4-yl)-2-oxopropyl phosphate. D-erythro-1-(Imidazol-4-yl)glycerol 3-phosphate <=> 3-(Imidazol-4-yl)-2-oxopropyl phosphate + H2O (R03457, EC 4.2.1.19). Catalysed by imidazoleglycerol-phosphate dehydratase / histidinol-phosphatase: J451_06010.
Step 7: 3-(Imidazol-4-yl)-2-oxopropyl phosphate <=> L-Histidinol phosphate. L-Histidinol phosphate + 2-Oxoglutarate <=> 3-(Imidazol-4-yl)-2-oxopropyl phosphate + L-Glutamate (R03243, EC 2.6.1.9). Catalysed by histidinol-phosphate aminotransferase: J451_00205, J451_06015.
Step 8: L-Histidinol phosphate => L-Histidinol. L-Histidinol phosphate + H2O <=> L-Histidinol + Orthophosphate (R03013, EC 3.1.3.15). Catalysed by imidazoleglycerol-phosphate dehydratase / histidinol-phosphatase: J451_06010.
Step 9: L-Histidinol => L-Histidinal. L-Histidinol + NAD+ <=> L-Histidinal + NADH + H+ (R03012, EC 1.1.1.23). Catalysed by histidinol dehydrogenase: hisD (J451_10030).
Step 10: L-Histidinal => L-Histidine. L-Histidinal + H2O + NAD+ <=> L-Histidine + NADH + H+ (R01163, EC 1.1.1.23). Catalysed by histidinol dehydrogenase: hisD.

This pathway is Histidine metabolism - Mannheimia haemolytica D174.
KEGG pathway mhao00340
Class: Metabolism > Amino acid metabolism

[Modules complete in this genome]
  Histidine biosynthesis, PRPP => histidine (M00026)
